Bacteroides_carvme_arul (Aruldoss-Immanuel/Community_model): Methionine Metabolism
Organism: an organism or community that the file does not name
18 reactions and 19 genes.
The model file names no subsystems; reactions are grouped by the subsystem or pathway that their identifiers have in BiGG, VMH, KEGG or MetaCyc, so a group may be only a fragment of its pathway.

- Acetyl-CoA + L-Homoserine -> O Acetyl L homoserine + Coenzyme A in the cytosol. Homoserine O trans acetylase (EC 2.3.1.31), encoded by QMW84838_1 or QMW84865_1.
- O Acetyl L homoserine + Methanethiol -> Acetate + H+ + L-Methionine in the cytosol. O acetylhomoserine  thiol  lyase (EC 2.5.1.49), encoded by QMW88869_1.
- ATP + H2O + L-Methionine -> S-Adenosyl-L-methionine + Phosphate + Diphosphate in the cytosol. Methionine adenosyltransferase (EC 2.5.1.6), encoded by QMW85623_1 or QMW87762_1.
- S-Adenosyl-L-methionine + Cytosine <-> 5-Methylcytosine + S-Adenosyl-L-homocysteine + H+ in the cytosol. Cytosine 5 methyltransferase (EC 2.1.1.37), no gene assigned.
- S-Adenosyl-L-homocysteine + H2O -> Adenine + S-Ribosyl-L-homocysteine in the cytosol. S-adenosylhomocysteine nucleosidase (EC 3.2.2.9), encoded by QMW86783_1.
- S-Adenosyl-L-homocysteine + H2O <-> Adenosine + L-Homocysteine in the cytosol. Adenosylhomocysteinase (EC 3.3.1.1), encoded by QMW85236_1.
- S-Adenosyl-L-methionine + L-Homocysteine -> S-Adenosyl-L-homocysteine + H+ + L-Methionine in the cytosol. Homocysteine S-methyltransferase (EC 2.1.1.10), encoded by QMW89175_1.
- Hydrogen peroxide + L-Methionine -> H2O + L-Methionine Sulfoxide in the cytosol. Methionine oxidation (spontaneous), spontaneous (no gene).
- L-Methionine Sulfoxide + Reduced thioredoxin -> H2O + L-Methionine + Oxidized thioredoxin in the cytosol. L-methionine-S-oxide reductase (EC 1.8.4.13, 1.8.4.14), encoded by QMW84687_1 or QMW87279_1 or QMW87280_1 or QMW88286_1 or QMW88771_1 or QMW89361_1 or (QMW84687_1 and QMW88771_1) or (QMW88286_1 and QMW88771_1).
- Hydrogen peroxide + L-Methionine -> H2O + L-methionine-R-sulfoxide in the cytosol. Methionine oxidation 2 (spontaneous), spontaneous (no gene).
- L-methionine-R-sulfoxide + Reduced thioredoxin -> H2O + L-Methionine + Oxidized thioredoxin in the cytosol. L-methionine-R-sulfoxide reductase (EC 1.8.4.14), encoded by QMW84687_1 or QMW87279_1 or QMW87280_1 or QMW88286_1 or QMW88771_1 or QMW89361_1 or (QMW84687_1 and QMW88771_1) or (QMW88286_1 and QMW88771_1) or (QMW88771_1 and QMW89361_1).
- L-Homocysteine + 5 Methyltetrahydropteroyltri L glutamate C25H36N8O12 <-> Tetrahydropteroyltri L glutamate C24H34N8O12 + L-Methionine in the cytosol. MS_1, encoded by QMW87774_1.
- 5-Methyltetrahydrofolate + L-Homocysteine -> H+ + L-Methionine + 5,6,7,8-Tetrahydrofolate in the cytosol. Methionine synthase (EC 2.1.1.13), encoded by QMW87246_1 or QMW87395_1.
- Hydrogen sulfide + O-Succinyl-L-homoserine <-> H+ + L-Homocysteine + Succinate in the cytosol. O-succinylhomoserine lyase (H2S) (EC 2.5.1.-, 2.5.1.48), encoded by QMW84838_1.
- O Acetyl L homoserine + Hydrogen sulfide -> Acetate + H+ + L-Homocysteine in the cytosol. O acetylhomoserine  thiol  lyase (EC 2.5.1.49), encoded by QMW84838_1 or QMW88869_1.
- L-Homoserine + Succinyl-CoA -> Coenzyme A + O-Succinyl-L-homoserine in the cytosol. Homoserine O-succinyltransferase (EC 2.3.1.46), encoded by QMW84865_1.
- L-Cysteine + O-Succinyl-L-homoserine -> L-Cystathionine + H+ + Succinate in the cytosol. O-succinylhomoserine lyase (L-cysteine) (EC 2.5.1.48), encoded by QMW88869_1.
- L-Cystathionine + H2O -> L-Homocysteine + Ammonium + Pyruvate in the cytosol. Cystathionine b-lyase (EC 4.4.1.8), encoded by QMW86489_1 or QMW88389_1.